Model Exported from COBRA Toolbox (emilpaulitz/PCM): MetaCyc:pyrimidine ribonucleotides interconversion
Organism: an organism or community that the file does not name
3 reactions and 3 genes.

1. ATP:UDP phosphotransferase (R00156), EC 2.7.4.6
   Adenosine 5-triphosphate + Uridine diphosphate -> Adenosine 5-diphosphate + Uridine triphosphate  (chloroplast)
   Genes: LOC116264361 or lcl_NC_045148.1_prot_XP_031500365.1_1560 or lcl_NC_045148.1_prot_XP_031500366.1_1561

2. ATP:CMP phosphotransferase (R00512), EC 2.7.4.14, 2.7.4.25
   Adenosine 5-triphosphate + Cytidine 5-monophosphate <-> Adenosine 5-diphosphate + CDP  (chloroplast)
   Note: Imported from aragem model, gpr from Uniprot

3. ATP:CDP phosphotransferase (R00570), EC 2.7.4.6
   Adenosine 5-triphosphate + CDP -> Adenosine 5-diphosphate + Cytidine triphosphate  (chloroplast)
   Genes: LOC116264361 or lcl_NC_045148.1_prot_XP_031500365.1_1560 or lcl_NC_045148.1_prot_XP_031500366.1_1561

Genes: LOC116264361, lcl_NC_045148.1_prot_XP_031500365.1_1560, lcl_NC_045148.1_prot_XP_031500366.1_1561